# Cardiolipin Biosynthesis CL(20:1(11Z)/20:4(5Z,8Z,11Z,14Z)/20:4(8Z,11Z,14Z,17Z)/22:0) (SMP0099996, PW101019)

Organism: Drosophila melanogaster
Category: Metabolite Pathway / Metabolic

## Description
Cardiolipin (CL) is an important component of the inner mitochondrial membrane where it constitutes about 20% of the total lipid composition. It is essential for the optimal function of numerous enzymes that are involved in mitochondrial energy metabolism (Wikipedia). Cardiolipin biosynthesis occurs mainly in the mitochondria, but there also exists an alternative synthesis route for CDP-diacylglycerol that takes place in the endoplasmic reticulum. This second route may supplement this pathway. All membrane-localized enzymes are coloured dark green in the image. First, dihydroxyacetone phosphate (or glycerone phosphate) from glycolysis is used by the cytosolic enzyme glycerol-3-phosphate dehydrogenase [NAD(+)] to synthesize sn-glycerol 3-phosphate. Second, the mitochondrial outer membrane enzyme glycerol-3-phosphate acyltransferase esterifies an acyl-group to the sn-1 position of sn-glycerol 3-phosphate to form 1-acyl-sn-glycerol 3-phosphate (lysophosphatidic acid or LPA). Third, the enzyme 1-acyl-sn-glycerol-3-phosphate acyltransferase converts LPA into phosphatidic acid (PA or 1,2-diacyl-sn-glycerol 3-phosphate) by esterifying an acyl-group to the sn-2 position of the glycerol backbone. PA is then transferred to the inner mitochondrial membrane to continue cardiolipin synthesis. Fourth, magnesium-dependent phosphatidate cytidylyltransferase catalyzes the conversion of PA into CDP-diacylglycerol. Fifth, CDP-diacylglycerol--glycerol-3-phosphate 3-phosphatidyltransferase synthesizes phosphatidylglycerophosphate (PGP). Sixth, phosphatidylglycerophosphatase and protein-tyrosine phosphatase dephosphorylates PGP to form phosphatidylglycerol (PG). Last, cardiolipin synthase catalyzes the synthesis of cardiolipin by transferring a phosphatidyl group from a second CDP-diacylglycerol to PG. It requires a divalent metal cation cofactor.

## Reactions
1. NADH + Dihydroxyacetone phosphate + Hydrogen Ion => NAD + Glycerol 3-phosphate; catalyst: Glycerol-3-phosphate dehydrogenase [NAD(+)], cytoplasmic (Gpdh)
2. Gondoyl-CoA + Glycerol 3-phosphate => Coenzyme A + LPA(20:1(11Z)/0:0); catalyst: BcDNA.GH07066 (mino)
3. LPA(20:1(11Z)/0:0) + Arachidonyl-CoA => Coenzyme A + PA(20:1(11Z)/20:4(5Z,8Z,11Z,14Z)); catalyst: 1-acyl-sn-glycerol-3-phosphate acyltransferase (Agpat1)
4. Transport: PA(20:1(11Z)/20:4(5Z,8Z,11Z,14Z)) [Mitochondrial Outer Membrane] => PA(20:1(11Z)/20:4(5Z,8Z,11Z,14Z)) [Mitochondrial Inner Membrane]
5. Cytidine triphosphate + PA(20:1(11Z)/20:4(5Z,8Z,11Z,14Z)) => Pyrophosphate + CDP-DG(20:1(11Z)/20:4(5Z,8Z,11Z,14Z)); catalyst: Phosphatidate cytidylyltransferase (CdsA-RA); EC 2.7.7.41
6. Glycerol 3-phosphate + CDP-DG(20:1(11Z)/20:4(5Z,8Z,11Z,14Z)) => Cytidine monophosphate + PGP(20:1(11Z)/20:4(5Z,8Z,11Z,14Z)); catalyst: CDP-diacylglycerol--glycerol-3-phosphate 3-phosphatidyltransferase (PL D); EC 2.7.8.5
7. Water + PGP(20:1(11Z)/20:4(5Z,8Z,11Z,14Z)) => PG(20:1(11Z)/20:4(5Z,8Z,11Z,14Z)) + Phosphate; catalyst: Phosphatidylglycerophosphatase and protein-tyrosine phosphatase 1 (PTPMT1)
8. CDP-DG(20:4(8Z,11Z,14Z,17Z)/22:0) + PG(20:1(11Z)/20:4(5Z,8Z,11Z,14Z)) => Cytidine monophosphate + CL(20:1(11Z)/20:4(5Z,8Z,11Z,14Z)/20:4(8Z,11Z,14Z,17Z)/22:0); catalyst: Probable cardiolipin synthase (CMP-forming) (CLS)

## Linked pathways
Glycolysis via Dihydroxyacetone phosphate

## Proteins
Phosphatidate cytidylyltransferase (CdsA-RA, B6IDT4); BcDNA.GH07066 (mino, Q9Y137); 1-acyl-sn-glycerol-3-phosphate acyltransferase (Agpat1, Q9VYJ4); Glycerol-3-phosphate dehydrogenase [NAD(+)], cytoplasmic (Gpdh, Q9VML0); CDP-diacylglycerol--glycerol-3-phosphate 3-phosphatidyltransferase (PL D, Q9VE36); Phosphatidylglycerophosphatase and protein-tyrosine phosphatase 1 (PTPMT1, Q9VCI6); Probable cardiolipin synthase (CMP-forming) (CLS, Q9VBN4)

## Metabolites
Arachidonyl-CoA; CDP-DG(20:1(11Z)/20:4(5Z,8Z,11Z,14Z)); CDP-DG(20:4(8Z,11Z,14Z,17Z)/22:0); CL(20:1(11Z)/20:4(5Z,8Z,11Z,14Z)/20:4(8Z,11Z,14Z,17Z)/22:0); Coenzyme A; Cytidine monophosphate; Cytidine triphosphate; Dihydroxyacetone phosphate; Glycerol 3-phosphate; Gondoyl-CoA; Hydrogen Ion; LPA(20:1(11Z)/0:0); NAD; NADH; PA(20:1(11Z)/20:4(5Z,8Z,11Z,14Z)); PG(20:1(11Z)/20:4(5Z,8Z,11Z,14Z)); PGP(20:1(11Z)/20:4(5Z,8Z,11Z,14Z)); Phosphate; Pyrophosphate; Water

## References
PMID 21676256, PMID 22409430, PMID 21985965, PMID 10731132, PMID 12537568, PMID 12537572